A KEGG organism pathway
Organism: Bacteroides fragilis BOB25 (Prokaryotes > Bacteria > Bacteroidota > Bacteroides)
Genes are placed on KEGG's reference pathway by orthology. The organism may not use every step.

## Reaction sequence 1
(1) D-Glucose 1-phosphate => dTDP-glucose. dTTP + D-Glucose 1-phosphate <=> Diphosphate + dTDP-glucose (R02328, EC 2.7.7.24). Catalysed by glucose-1-phosphate thymidylyltransferase: VU15_03380, VU15_04710, VU15_16360, VU15_16625.
(2) dTDP-glucose => dTDP-4-oxo-6-deoxy-D-glucose. dTDP-glucose <=> dTDP-4-oxo-6-deoxy-D-glucose + H2O (R06513, EC 4.2.1.46). Catalysed by dTDP-glucose 4,6-dehydratase: VU15_03390, VU15_16620.
(3) dTDP-4-oxo-6-deoxy-D-glucose <=> dTDP-4-dehydro-beta-L-rhamnose (R06514, EC 5.1.3.13). Catalysed by dTDP-4-dehydrorhamnose 3,5-epimerase: VU15_03385, VU15_09970, VU15_16355.
(4) dTDP-4-dehydro-beta-L-rhamnose => dTDP-L-rhamnose. dTDP-L-rhamnose + NADP+ <=> dTDP-4-dehydro-beta-L-rhamnose + NADPH + H+ (R02777, EC 1.1.1.133). Catalysed by dTDP-4-dehydrorhamnose reductase: VU15_05650, VU15_07845, VU15_09525.

## Reaction sequence 2 (genes listed for only part of it)
(1) dTDP-4-oxo-6-deoxy-D-glucose => dTDP-3,4-dioxo-2,6-dideoxy-D-glucose. dTDP-4-oxo-6-deoxy-D-glucose <=> dTDP-3,4-dioxo-2,6-dideoxy-D-glucose + H2O (R05518, EC 4.2.1.159). Catalysed by dTDP-4-dehydro-6-deoxy-alpha-D-glucopyranose 2,3-dehydratase: VU15_03400.
(2) dTDP-3,4-dioxo-2,6-dideoxy-D-glucose => dTDP-4-oxo-2,6-dideoxy-D-glucose. dTDP-3,4-dioxo-2,6-dideoxy-D-glucose + NADPH + H+ <=> dTDP-4-oxo-2,6-dideoxy-D-glucose + NADP+ (R05526, EC 1.1.1.384). Catalysed by dTDP-3,4-didehydro-2,6-dideoxy-alpha-D-glucose 3-reductase: VU15_03405.
(3) dTDP-4-oxo-2,6-dideoxy-D-glucose => dTDP-4-oxo-2,6-dideoxy-L-mannose. Reaction R08597. No gene is listed for this step.
(4) dTDP-4-oxo-2,6-dideoxy-L-mannose => dTDP-L-olivose. Reaction R06434. No gene is listed for this step.

## Compounds on the reference map, across all species
D-Glucose 1-phosphate; dTDP-4-dehydro-beta-L-rhamnose; dTDP-glucose; dTDP-6-deoxy-beta-L-talose; dTDP-L-rhamnose; dTDP-4-amino-4,6-dideoxy-D-glucose; dTDP-D-glucuronate; dTDP-3,4-dioxo-2,6-dideoxy-D-glucose; dTDP-D-fucose; dTDP-4-dimethylamino-4,6-dideoxy-5-C-methyl-D-allose; dTDP-4-oxo-5-C-methyl-L-rhamnose; dTDP-4-amino-4,6-dideoxy-5-C-methyl-D-allose; dTDP-4-oxo-6-deoxy-D-glucose; dTDP-3-oxo-6-deoxy-D-glucose; dTDP-3-oxo-4,6-dideoxy-D-glucose; dTDP-3-amino-3,4,6-trideoxy-D-glucose; dTDP-D-desosamine; dTDP-6-deoxy-D-allose; dTDP-3-methyl-4-oxo-2,6-dideoxy-L-allose; dTDP-L-mycarose; Maltol; dTDP-L-megosamine; dTDP-L-olivose; dTDP-L-oleandrose; dTDP-4-oxo-2,6-dideoxy-D-glucose; dTDP-3-amino-3,6-dideoxy-D-glucose; dTDP-4-oxo-6-deoxy-D-allose; dTDP-4-oxo-2,6-dideoxy-L-mannose; dTDP-4-oxo-2,6-dideoxy-D-allose; dTDP-D-mycaminose; dTDP-3-amino-2,3,6-trideoxy-4-keto-D-glucose; dTDP-5-dimethyl-L-lyxose; dTDP-3-oxo-2,6-dideoxy-D-glucose; dTDP-2,6-dideoxy-D-kanosamine; dTDP-D-angolosamine; dTDP-4-oxo-2,3,6-trideoxy-D-glucose; dTDP-4-amino-2,3,4,6-tetradeoxy-D-glucose; dTDP-D-forosamine; dTDP-3-methyl-4-oxo-2,6-dideoxy-D-glucose; dTDP-3-amino-3,6-dideoxy-alpha-D-galactopyranose; dTDP-3-dimethylamino-3,6-dideoxy-alpha-D-galactopyranose; dTDP-3-dehydro-6-deoxy-alpha-D-galactopyranose; dTDP-3-acetamido-3,6-dideoxy-alpha-D-galactopyranose; dTDP-alpha-D-fucofuranose; dTDP-3-O-methyl-4-oxo-2,6-dideoxy-L-mannose; dTDP-3-N,N-dimethylamino-2,3,6-trideoxy-4-keto-D-glucose; dTDP-3-N,N-dimethylamino-4-oxo-2,3,6-trideoxy-L-allose; dTDP-4-hydroxyamino-4,6-dideoxy-alpha-D-glucose; dTDP-4-deoxy-4-thio-alpha-D-digitoxose; dTDP-3-O-methyl-beta-L-rhamnose; dTDP-4-oxo-alpha-D-xylose; dTDP-4-oxo-2-deoxy-alpha-D-pentos-2-ene; dTDP-4-oxo-2-deoxy-beta-L-xylose; dTDP-4-amino-2,4-dideoxy-beta-L-xylose; dTDP-4-methylamino-2,4-dideoxy-beta-L-xylose; dTDP-4-ethylamino-3-O-methyl-2,4-dideoxy-L-threo-pentopyranose; dTDP-3-methyl-4-oxo-alpha-D-ribopyranose; dTDP-madurosamine

Name of this pathway: Polyketide sugar unit biosynthesis - Bacteroides fragilis BOB25
KEGG pathway bfb00523
Class: Metabolism > Metabolism of terpenoids and polyketides

## Modules complete in this genome
  dTDP-L-Rha biosynthesis, Glc-1P => dTDP-L-Rha (M00793)

## Related pathways
  Novobiocin biosynthesis; Amino sugar and nucleotide sugar metabolism; Streptomycin biosynthesis
